Aphanizomenon_flos-aquae_NIES-81_net_KBase_model (jackmeersman/ComputationalBiologyResearch): Phenylalanine metabolism
Organism: an organism or community that the file does not name
6 reactions and 6 genes.
The model file names no subsystems; reactions are grouped by the subsystem or pathway that their identifiers have in BiGG, VMH, KEGG or MetaCyc, so a group may be only a fragment of its pathway.

1. trans-Cinnamate,NADH:oxygen oxidoreductase (2,3-hydroxylating) (rxn04598_c0), EC 1.14.12.19
   NADH + O2 + H+ + (E)-Cinnamate -> NAD + cis-3-(3-Carboxyethenyl)-3,5-cyclohexadiene-1,2-diol  (cytosol_0)
   Genes: kb|g.215706.CDS.3486 or kb|g.215706.CDS.583

2. 3-phenylpropanoate,NADH:oxygen oxidoreductase (2,3-hydroxylating) (rxn04597_c0), EC 1.14.12.19
   NADH + O2 + H+ + Phenylpropanoate -> NAD + cis-3-(3-carboxyethyl)-3,5-cyclohexadiene-1,2-diol  (cytosol_0)
   Genes: kb|g.215706.CDS.3486 or kb|g.215706.CDS.583

3. L phenylalanine carboxy lyase phenylethylamine forming (rxn00497_c0), EC 4.1.1.28, 4.1.1.53
   L-Phenylalanine + H+ -> CO2 + Phenethylamine  (cytosol_0)
   Genes: kb|g.215706.CDS.4253

4. (S)-3-hydroxyacyl-CoA:NAD+ oxidoreductase (rxn04750_c0), EC 1.1.1.157, 1.1.1.35
   NAD + 4 H+ + (3S)-3-Hydroxyadipyl-CoA <-> NADH + 3-Oxoadipyl-CoA  (cytosol_0)
   Genes: ((kb|g.215706.CDS.5360)) or ((kb|g.215706.CDS.5360))

5. L-Phenylalanine:2-oxoglutarate aminotransferase (rxn00493_c0), EC 2.6.1.1, 2.6.1.5, 2.6.1.57
   2-Oxoglutarate + L-Phenylalanine <-> L-Glutamate + Phenylpyruvate  (cytosol_0)
   Genes: kb|g.215706.CDS.941

6. Phenylpyruvate:oxygen oxidoreductase (hydroxylating,decarboxylating) (rxn00999_c0), EC 1.13.11.27
   O2 + Phenylpyruvate -> CO2 + 2-Hydroxyphenylacetate  (cytosol_0)
   Genes: ((kb|g.215706.CDS.5485)) or ((kb|g.215706.CDS.5485))

Genes: kb|g.215706.CDS.5485, kb|g.215706.CDS.3486, kb|g.215706.CDS.583, kb|g.215706.CDS.4253, kb|g.215706.CDS.5360, kb|g.215706.CDS.941